tetrahydrofolate biosynthesis II in an organism or community that the file does not name
Subsystem of GCA_006742065.1 (dienerlab/2026_strain_course), a genome-scale metabolic model of an organism or community that the file does not name. It holds 4 reactions and 2 genes.

- ATP + L-Glutamate + 10-Formyltetrahydrofolate -> Phosphate + H+ + ADP + 10-Formyl-THF-L-glutamate in the cytosol. 10-Formyltetrahydrofolate:L-glutamate ligase (ADP-forming) (EC 6.3.2.12), encoded by AP019716_1_2252. MetaNetX MNXR107108.
- ABEE + 6-hydroxymethyl dihydropterin -> H2O + Dihydropteroate in the cytosol. 2-amino-4-hydroxy-6-hydroxymethyl-7,8-dihydropteridine:4-aminobenzoate 2-amino-4-hydroxydihydropteridine-6-methenyltransferase (EC 2.5.1.15), encoded by AP019716_1_3234. MetaNetX MNXR107926.
- ATP + L-Glutamate + Dihydropteroate -> Phosphate + H+ + ADP + Dihydrofolate in the cytosol. 7,8-dihydropteroate:L-glutamate ligase (ADP-forming) (EC 6.3.2.12), encoded by AP019716_1_2252. MetaNetX MNXR97403.
- ABEE + 2-Amino-4-hydroxy-6-hydroxymethyl-7-8-dihydropteridinediphosphate -> PPi + H+ + Dihydropteroate in the cytosol. 2-amino-4-hydroxy-6-hydroxymethyl-7,8-dihydropteridine-diphosphate:4-aminobenzoate 2-amino-4-hydroxydihydropteridine-6-methenyltransferase (EC 2.5.1.15), encoded by AP019716_1_3234. MetaNetX MNXR97439.

Genes: AP019716_1_2252, AP019716_1_3234